One subsystem of Path2Models BMID000000140878, a genome-scale metabolic model of Eggerthella lenta (strain ATCC 25559 / DSM 2243 / JCM 9979 / NCTC 11813 / VPI 0255): 2 reactions and 1 gene.
The model assigns no subsystems; reactions are grouped by the KEGG pathway of their KEGG reaction, so a group may be only a fragment of its pathway. Arrows are two-way because the pipeline did not curate directions.

reaction | equation | compartment | EC | gene rule | PMID
1-hydroxymethylnaphthalene:NAD+ oxidoreductase | H(+) + NADH(2-) + 1-naphthaldehyde <=> (1-naphthyl)methanol + NAD(+) | intracellular | 1.1.1.1 | Elen_2478 | -
(2-naphthyl)methanol:NAD+ oxidoreductase | H(+) + NADH(2-) + 2-naphthaldehyde <=> (2-naphthyl)methanol + NAD(+) | intracellular | 1.1.1.1, 1.1.1.90 | Elen_2478 | -

Subsystem: Naphthalene degradation